One subsystem of new_model_add_4 (marichards/methanococcus), a genome-scale metabolic model of an organism or community that the file does not name: 27 reactions and 24 genes.
The model file names no subsystems; reactions are grouped by the subsystem or pathway that their identifiers have in BiGG, VMH, KEGG or MetaCyc, so a group may be only a fragment of its pathway.

- ATP + dUDP ⇌ ADP + dUTP in the cytosol. ATP:nucleoside-diphosphate phosphatransferase (EC 2.7.4.6), encoded by fig|267377.1.peg.283.
- H2O + dUTP → PPi + dUMP in the cytosol. dUTP nucleotidohydrolase (EC 3.6.1.19, 3.6.1.23), encoded by fig|267377.1.peg.1075.
- dUMP + 5-10-Methylenetetrahydrofolate → dTMP + Dihydrofolate in the cytosol. 5,10-Methylenetetrahydrofolate:dUMP C-methyltransferase (EC 2.1.1.45), encoded by fig|267377.1.peg.1379 or fig|267377.1.peg.986.
- ATP + dTMP ⇌ ADP + dTDP in the cytosol. ATP:dTMP phosphotransferase (EC 2.7.4.12, 2.7.4.13, 2.7.4.9), encoded by fig|267377.1.peg.1034.
- ATP + dTDP ⇌ ADP + TTP in the cytosol. ATP:nucleoside-diphosphate phosphatransferase (EC 2.7.4.6), encoded by fig|267377.1.peg.283.
- H + H2O + Cytosine → NH3 + Uracil in the cytosol. Cytosine aminohydrolase (EC 3.5.4.1), encoded by fig|267377.1.peg.869.
- Uracil + PRPP → PPi + UMP in the cytosol. UMP:pyrophosphate phosphoribosyltransferase (EC 2.4.2.9), encoded by unknown gene and fig|267377.1.peg.680.
- ATP + UMP → ADP + UDP in the cytosol. ATP:nucleoside-phosphate phosphotransferase (EC 2.7.4.14, 2.7.4.22, 2.7.4.4), encoded by fig|267377.1.peg.385.
- ribose-5-phosphate + Uracil → H2O + Pseudouridine_5'-phosphate in the cytosol. Uracil hydro-lyase (adding D-ribose 5-phosphate) (EC 3.2.-.-, 4.2.1.70), encoded by unknown gene and fig|267377.1.peg.268.
- ATP + UDP ⇌ ADP + UTP in the cytosol. ATP:nucleoside-diphosphate phosphatransferase (EC 2.7.4.6), encoded by fig|267377.1.peg.283.
- ATP + NH3 + UTP ⇌ 2 H + Phosphate + ADP + CTP in the cytosol. UTP:ammonia ligase(ADP-forming) (EC 6.3.4.2), encoded by fig|267377.1.peg.893.
- ATP + CDP ⇌ ADP + CTP in the cytosol. ATP:nucleoside-diphosphate phosphatransferase (EC 2.7.4.6), encoded by fig|267377.1.peg.283.
- Reduced thioredoxin + CTP → Oxidized thioredoxin + H2O + dCTP in the cytosol. Ribonucleotide reductase: CTP (EC 1.17.4.2), encoded by fig|267377.1.peg.227.
- ATP + dCDP ⇌ ADP + dCTP in the cytosol. ATP:nucleoside-diphosphate phosphatransferase (EC 2.7.4.6), encoded by fig|267377.1.peg.283.
- H + Oxidized thioredoxin + NADPH ⇌ Reduced thioredoxin + NADP in the cytosol. TRDR (EC 1.6.4.5, 1.8.1.9), encoded by fig|267377.1.peg.959.
- Reduced thioredoxin + UTP → Oxidized thioredoxin + H2O + dUTP in the cytosol. Ribonucleotide reductase: UTP (EC 1.17.4.2), encoded by fig|267377.1.peg.227.
- H2O + ATP + L-Glutamine + UTP → 2 H + Phosphate + ADP + CTP + L-Glutamate in the cytosol. UTP:ammonia ligase(ADP-forming) (EC 6.3.4.2), encoded by fig|267377.1.peg.893.
- H2O + UppppU → UMP + UTP in the cytosol. P1,P4-Bis(5'-nucleosyl)-tetraphosphate nucleotidohydrolase (EC 3.6.1.17), encoded by fig|267377.1.peg.331.
- ATP + dCMP ⇌ ADP + dCDP in the cytosol. ATP:CMP phosphotransferase (EC 2.7.4.14, 2.7.4.25), encoded by fig|267377.1.peg.626.
- S-Dihydroorotate + O2 → H2O2 + Orotate in the cytosol. (S)-Dihydroorotate:oxygen oxidoreductase (EC 1.3.3.1, 1.3.98.1), encoded by fig|267377.1.peg.439 and fig|267377.1.peg.919.
- PRPP + Orotate → PPi + Orotidylic_acid in the cytosol. Orotidine-5'-phosphate:pyrophosphate phosphoribosyltransferase (EC 2.4.2.10), encoded by fig|267377.1.peg.79 or fig|267377.1.peg.1492.
- H + Orotidylic_acid → CO2 + UMP in the cytosol. Orotidine-5'-phosphate carboxy-lyase (EC 4.1.1.23), encoded by fig|267377.1.peg.602.
- ATP + CMP ⇌ ADP + CDP in the cytosol. ATP:CMP phosphotransferase (EC 2.7.4.14, 2.7.4.25), encoded by fig|267377.1.peg.626.
- H2O + S-Dihydroorotate ⇌ H + N-Carbamoyl-L-aspartate in the cytosol. (S)-Dihydroorotate amidohydrolase (EC 3.5.2.3), encoded by fig|267377.1.peg.1009.
- H2O + 2 ATP + H2CO3 + L-Glutamine → H + Phosphate + 2 ADP + L-Glutamate + Carbamoylphosphate in the cytosol. Carbon-dioxide:L-glutamine amido-ligase (ADP-forming, (EC 6.3.5.5), encoded by fig|267377.1.peg.1589 and fig|267377.1.peg.1013.
- L-Aspartate + Carbamoylphosphate → 2 H + Phosphate + N-Carbamoyl-L-aspartate in the cytosol. Carbamoyl-phosphate:L-aspartate carbamoyltransferase (EC 2.1.3.2), encoded by fig|267377.1.peg.1104 or fig|267377.1.peg.1659.
- ITP + Cytidine ⇌ CMP + IDP in the cytosol. ITP:cytidine 5'-phosphotransferase (EC 2.7.1.48), encoded by fig|267377.1.peg.626.

Subsystem: Pyrimidine metabolism